A KEGG organism pathway
Organism: Xanthomonas citri pv. citri NT17 (Prokaryotes > Bacteria > other Gammaproteobacteria > Xanthomonas)
Genes are placed on KEGG's reference pathway by orthology. The organism may not use every step.

[Reactions]
* Homogentisate => 4-Maleylacetoacetate. Homogentisate + Oxygen <=> 4-Maleylacetoacetate (R02519, EC 1.13.11.5). Catalysed by homogentisate 1,2-dioxygenase: J169_00573.
* 4-Maleylacetoacetate <=> 4-Fumarylacetoacetate (R03181, EC 5.2.1.2). Catalysed by maleylacetoacetate isomerase: J169_03791.
* 4-Fumarylacetoacetate => Fumarate + Acetoacetate. Acetoacetate + Fumarate <=> 4-Fumarylacetoacetate + H2O (R01364, EC 3.7.1.2). Catalysed by fumarylacetoacetate (FAA) hydrolase: J169_03792.
* Acrylic acid => Propenoyl-CoA. Acetyl-CoA + Acrylic acid <=> Acetate + Propenoyl-CoA (R05509, EC 2.8.3.12). Catalysed by glutaconate CoA-transferase, subunit A: J169_00482; glutaconate CoA-transferase, subunit B: J169_00483.
* Acrylamide => Acrylic acid. Acrylic acid + Ammonia <=> Acrylamide + H2O (R05551, EC 3.5.1.4). Catalysed by amidase: J169_01125.
* 2-Phenylacetamide => Phenylacetic acid. 2-Phenylacetamide + H2O <=> Phenylacetic acid + Ammonia (R02540, EC 3.5.1.4). Catalysed by amidase: J169_01125.

The pathway described above: Styrene degradation - Xanthomonas citri pv. citri NT17
KEGG pathway xcn00643
Class: Metabolism > Xenobiotics biodegradation and metabolism
